Nostoc-punctiforme (paromita98/RECONSTRUCTION-OF-GENOME-SCALE-METABOLIC-MODEL): even iso-branched-chain fatty acid biosynthesis
Organism: Nostoc punctiforme
71 reactions and 13 genes.

reaction | equation | compartment | EC | gene rule | PMID
rxn00806_c0: L-Leucine:2-oxoglutarate aminotransferase | 2-Oxoglutarate + L-Leucine <-> L-Glutamate + 4MOP | cytosol | 2.6.1.42 | - | -
rxn00903_c0: L-Valine:2-oxoglutarate aminotransferase | 2-Oxoglutarate + L-Valine <-> L-Glutamate + 3-Methyl-2-oxobutanoate | cytosol | 2.6.1.42 | - | -
rxn01575_c0: L-Isoleucine:2-oxoglutarate aminotransferase | 2-Oxoglutarate + L-Isoleucine <-> L-Glutamate + 3MOP | cytosol | 2.6.1.42 | - | -
rxn02269_c0: (S)-3-methyl-2-oxopentanoate:NAD+ 2-oxidoreductase (CoA-methylbutanoylating) | NAD + CoA + 3MOP -> CO2 + NADH + 2-Methylbutyryl-CoA | cytosol | 1.2.1.25 | NC_010628_1_4861945_4862910 | -
rxn00899_c0: 3-methyl-2-oxobutanoate:NAD+ oxidoreductase (CoA-mehtylpropanoylating) | NAD + CoA + 3-Methyl-2-oxobutanoate -> CO2 + NADH + Isobutyryl-CoA | cytosol | 1.2.1.25 | NC_010628_1_4861945_4862910 | -
rxn01207_c0: 4-methyl-2-oxopentanoate:NAD+ oxidoreductase (CoA-mehtylpropanoylating) | NAD + CoA + 4MOP -> CO2 + NADH + Isovaleryl-CoA | cytosol | 1.2.1.25 | NC_010628_1_4861945_4862910 | -
rxn05324_c0: Dodecanoyl-[acyl-carrier protein]:malonyl-CoA C-acyltransferase(decarboxylating, oxoacyl- and enoyl-reducing) | H+ + NADH + (2E)-Dodecenoyl-[acp] -> NAD + Dodecanoyl-ACP | cytosol | 2.3.1.86 | NC_010628_1_2510879_2509419 or NC_010628_1_6814523_6813759 or NC_010628_1_7824676_7826193 | -
rxn05345_c0: dodecanoyl-[acyl-carrier-protein]:malonyl-[acyl-carrier-protein] C-acyltransferase (decarboxylating) | H+ + Dodecanoyl-ACP + Malonyl-acyl-carrierprotein- -> CO2 + 3-oxotetradecanoyl-acp + ACP | cytosol | 2.3.1.179, 2.3.1.41 | NC_010628_1_144426_145388 or NC_010628_1_2510879_2509419 or NC_010628_1_2513882_2512920 or NC_010628_1_2515293_2514070 or NC_010628_1_4586763_4587887 or NC_010628_1_5668070_5666844 or NC_010628_1_7824676_7826193 | -
rxn05342_c0: (3R)-3-Hydroxytetradecanoyl-[acyl-carrier-protein]:NADP+ oxidoreductase | NADP + HMA <-> H+ + NADPH + 3-oxotetradecanoyl-acp | cytosol | 2.3.1.86 | NC_010628_1_2510879_2509419 or NC_010628_1_2895651_2896391 or NC_010628_1_7824676_7826193 | -
rxn06556_c0: Dodecanoyl-[acyl-carrier-protein] hydrolase | H2O + Dodecanoyl-ACP -> H+ + ACP + ddca | cytosol | 3.1.2.21 | NC_010628_1_1769438_1766838 or NC_010628_1_612403_610106 | -
rxn05329_c0: (3R)-3-Hydroxybutanoyl-[acyl-carrier-protein] hydro-lyase | (R)-3-Hydroxybutanoyl-[acyl-carrier protein] -> H2O + But-2-enoyl-[acyl-carrier protein] | cytosol | 4.2.1.59, 4.2.1.58, 4.2.1.60, 4.2.1.61 | - | -
rxn05322_c0: Butyryl-[acyl-carrier protein]:malonyl-CoA C-acyltransferase(decarboxylating, oxoacyl- and enoyl-reducing) | H+ + NADH + But-2-enoyl-[acyl-carrier protein] -> NAD + Butyryl-ACP | cytosol | 2.3.1.86 | NC_010628_1_2510879_2509419 or NC_010628_1_6814523_6813759 or NC_010628_1_7824676_7826193 | -
rxn05346_c0: butyryl-[acyl-carrier protein]:malonyl-[acyl-carrier-protein] C-acyltransferase (decarboxylating) | H+ + Butyryl-ACP + Malonyl-acyl-carrierprotein- -> CO2 + 3-Oxohexanoyl-[acp] + ACP | cytosol | 2.3.1.179, 2.3.1.41 | NC_010628_1_144426_145388 or NC_010628_1_2510879_2509419 or NC_010628_1_2513882_2512920 or NC_010628_1_2515293_2514070 or NC_010628_1_4586763_4587887 or NC_010628_1_5668070_5666844 or NC_010628_1_7824676_7826193 | -
rxn05337_c0: (3R)-3-Hydroxyhexanoyl-[acyl-carrier-protein]:NADP+ oxidoreductase | NADP + D-3-Hydroxyhexanoyl-[acp] <-> H+ + NADPH + 3-Oxohexanoyl-[acp] | cytosol | 2.3.1.86 | NC_010628_1_2510879_2509419 or NC_010628_1_2895651_2896391 or NC_010628_1_7824676_7826193 | -
rxn05353_c0: Butyryl-[acyl-carrier protein]:malonyl-CoA C-acyltransferase(decarboxylating, oxoacyl- and enoyl-reducing and thioester-hydrolysing) | H+ + NADPH + But-2-enoyl-[acyl-carrier protein] -> NADP + Butyryl-ACP | cytosol | 1.3.1.39, 1.3.1.10 | NC_010628_1_6814532_6813771 | -
rxn07981_c0: 3-hydroxyacyl-[acyl-carrier-protein] dehydratase (n-C4:0) | (R)-3-Hydroxyacyl-[acyl-carrier protein] <-> H2O + But-2-enoyl-[acyl-carrier protein] | cytosol | 4.2.1.59, 4.2.1.58, 4.2.1.60, 4.2.1.61 | - | -
rxn05330_c0: (3R)-3-Hydroxybutanoyl-[acyl-carrier-protein] hydro-lyase | D-3-Hydroxyhexanoyl-[acp] <-> H2O + (2E)-Hexenoyl-[acp] | cytosol | 2.3.1.86 | NC_010628_1_2510879_2509419 or NC_010628_1_7824676_7826193 | -
rxn05326_c0: Hexanoyl-[acyl-carrier protein]:malonyl-CoA C-acyltransferase(decarboxylating, oxoacyl- and enoyl-reducing) | H+ + NADH + (2E)-Hexenoyl-[acp] -> NAD + Hexanoyl-ACP | cytosol | 2.3.1.86 | NC_010628_1_2510879_2509419 or NC_010628_1_6814523_6813759 or NC_010628_1_7824676_7826193 | -
rxn05350_c0: hexanoyl-[acyl-carrier protein]:malonyl-[acyl-carrier-protein] C-acyltransferase (decarboxylating) | H+ + Hexanoyl-ACP + Malonyl-acyl-carrierprotein- -> CO2 + 3-oxooctanoyl-acp + ACP | cytosol | 2.3.1.179, 2.3.1.41 | NC_010628_1_144426_145388 or NC_010628_1_2510879_2509419 or NC_010628_1_2513882_2512920 or NC_010628_1_2515293_2514070 or NC_010628_1_4586763_4587887 or NC_010628_1_5668070_5666844 or NC_010628_1_7824676_7826193 | -
rxn05341_c0: (3R)-3-Hydroxyoctanoyl-[acyl-carrier-protein]:NADP+ oxidoreductase | NADP + (R)-3-Hydroxyoctanoyl-[acyl-carrier protein] <-> H+ + NADPH + 3-oxooctanoyl-acp | cytosol | 2.3.1.86 | NC_010628_1_2510879_2509419 or NC_010628_1_2895651_2896391 or NC_010628_1_7824676_7826193 | -
rxn05357_c0: Hexanoyl-[acyl-carrier protein]:oxoacyl- and enoyl-reducing and thioester-hydrolysing) | H+ + NADPH + (2E)-Hexenoyl-[acp] -> NADP + Hexanoyl-ACP | cytosol | 2.3.1.86, 2.3.1.85 | NC_010628_1_2510879_2509419 or NC_010628_1_6814532_6813771 or NC_010628_1_7824676_7826193 | -
rxn05332_c0: (3R)-3-Hydroxypalmitoyl-[acyl-carrier-protein] hydro-lyase | R-3-hydroxypalmitoyl-acyl-carrierprotein- <-> H2O + (2E)-Hexadecenoyl-[acp] | cytosol | 2.3.1.86 | NC_010628_1_2510879_2509419 or NC_010628_1_7824676_7826193 | -
rxn05328_c0: Hexadecanoyl-[acyl-carrier protein]:malonyl-CoA C-acyltransferase(decarboxylating, oxoacyl- and enoyl-reducing) | H+ + NADH + (2E)-Hexadecenoyl-[acp] -> NAD + hexadecanoyl-acp | cytosol | 2.3.1.86 | NC_010628_1_2510879_2509419 or NC_010628_1_6814523_6813759 or NC_010628_1_7824676_7826193 | -
rxn05354_c0: Hexadecanoyl-[acyl-carrier protein:malonyl-CoA C-acyltransferase(decarboxylating, oxoacyl- and enoyl-reducing and thioester-hydrolysing) | H+ + NADPH + (2E)-Hexadecenoyl-[acp] -> NADP + hexadecanoyl-acp | cytosol | 2.3.1.86, 2.3.1.85 | NC_010628_1_2510879_2509419 or NC_010628_1_6814532_6813771 or NC_010628_1_7824676_7826193 | -
rxn08392_c0: trans hexadecenoyl-[acp] reductase | H+ + NADH + (2E)-Hexadecenoyl-[acp] -> NAD + Palmitoyl-ACP | cytosol | 1.3.1.9 | NC_010628_1_6814523_6813759 | -
rxn08393_c0: trans hexadecenoyl-[acp] reductase (NADPH, B-specific) | H+ + NADPH + (2E)-Hexadecenoyl-[acp] <-> NADP + Palmitoyl-ACP | cytosol | 1.3.1.39, 1.3.1.10 | NC_010628_1_6814532_6813771 | -
rxn05334_c0: (3R)-3-Hydroxybutanoyl-[acyl-carrier-protein] hydro-lyase | (R)-3-Hydroxyoctanoyl-[acyl-carrier protein] -> H2O + (2E)-Octenoyl-[acp] | cytosol | 2.3.1.86 | NC_010628_1_2510879_2509419 or NC_010628_1_7824676_7826193 | -
rxn05325_c0: Octanoyl-[acyl-carrier protein]:malonyl-CoA C-acyltransferase(decarboxylating, oxoacyl- and enoyl-reducing) | H+ + NADH + (2E)-Octenoyl-[acp] -> NAD + Octanoyl-ACP | cytosol | 2.3.1.86 | NC_010628_1_2510879_2509419 or NC_010628_1_6814523_6813759 or NC_010628_1_7824676_7826193 | -
rxn05343_c0: Octanoyl-[acyl-carrier protein]:malonyl-[acyl-carrier-protein] C-acyltransferase (decarboxylating) | H+ + Octanoyl-ACP + Malonyl-acyl-carrierprotein- -> CO2 + 3-oxodecanoyl-acp + ACP | cytosol | 2.3.1.179, 2.3.1.41 | NC_010628_1_144426_145388 or NC_010628_1_2510879_2509419 or NC_010628_1_2513882_2512920 or NC_010628_1_2515293_2514070 or NC_010628_1_4586763_4587887 or NC_010628_1_5668070_5666844 or NC_010628_1_7824676_7826193 | -
rxn05338_c0: (3R)-3-Hydroxydecanoyl-[acyl-carrier-protein]:NADP+ oxidoreductase | H+ + NADPH + 3-oxodecanoyl-acp -> NADP + (R)-3-Hydroxydecanoyl-[acyl-carrier protein] | cytosol | 2.3.1.86 | NC_010628_1_2510879_2509419 or NC_010628_1_2895651_2896391 or NC_010628_1_7824676_7826193 | -
rxn05333_c0: (3R)-3-Hydroxybutanoyl-[acyl-carrier-protein] hydro-lyase | (R)-3-Hydroxydecanoyl-[acyl-carrier protein] <-> H2O + (2E)-Decenoyl-[acp] | cytosol | 2.3.1.86 | NC_010628_1_2510879_2509419 or NC_010628_1_7824676_7826193 | -
rxn05327_c0: Decanoyl-[acyl-carrier protein]:malonyl-CoA C-acyltransferase(decarboxylating, oxoacyl- and enoyl-reducing) | H+ + NADH + (2E)-Decenoyl-[acp] -> NAD + Decanoyl-ACP | cytosol | 2.3.1.86 | NC_010628_1_2510879_2509419 or NC_010628_1_6814523_6813759 or NC_010628_1_7824676_7826193 | -
rxn05348_c0: Decanoyl-[acyl-carrier protein]:malonyl-[acyl-carrier-protein] C-acyltransferase (decarboxylating) | H+ + Decanoyl-ACP + Malonyl-acyl-carrierprotein- -> CO2 + 3-oxododecanoyl-acp + ACP | cytosol | 2.3.1.179, 2.3.1.41 | NC_010628_1_144426_145388 or NC_010628_1_2510879_2509419 or NC_010628_1_2513882_2512920 or NC_010628_1_2515293_2514070 or NC_010628_1_4586763_4587887 or NC_010628_1_5668070_5666844 or NC_010628_1_7824676_7826193 | -
rxn05340_c0: (3R)-3-Hydroxydodecanoyl-[acyl-carrier-protein]:NADP+ oxidoreductase | NADP + D-3-Hydroxydodecanoyl-[acp] <-> H+ + NADPH + 3-oxododecanoyl-acp | cytosol | 2.3.1.86 | NC_010628_1_2510879_2509419 or NC_010628_1_2895651_2896391 or NC_010628_1_7824676_7826193 | -
rxn08433_c0: fatty-acyl-ACP hydrolase | H2O + Decanoyl-ACP -> H+ + ACP + Decanoate | cytosol | 3.1.2.14 | - | -
rxn05356_c0: Decanoyl-[acyl-carrier protein]:malonyl-CoA C-acyltransferase(decarboxylating, oxoacyl- and enoyl-reducing and thioester-hydrolysing) | H+ + NADPH + (2E)-Decenoyl-[acp] -> NADP + Decanoyl-ACP | cytosol | 2.3.1.86, 2.3.1.85 | NC_010628_1_2510879_2509419 or NC_010628_1_6814532_6813771 or NC_010628_1_7824676_7826193 | -
rxn08438_c0: fatty-acyl-ACP hydrolase | H2O + Octanoyl-ACP -> H+ + ACP + octanoate | cytosol | 3.1.2.14 | - | -
rxn05352_c0: Octanoyl-[acyl-carrier protein]:malonyl-CoA C-acyltransferase(decarboxylating, oxoacyl- and enoyl-reducing and thioester-hydrolysing) | H+ + NADPH + (2E)-Octenoyl-[acp] -> NADP + Octanoyl-ACP | cytosol | 2.3.1.86, 2.3.1.85 | NC_010628_1_2510879_2509419 or NC_010628_1_6814532_6813771 or NC_010628_1_7824676_7826193 | -
rxn05335_c0: (3R)-3-Hydroxypalmitoyl-[acyl-carrier-protein] hydro-lyase | HMA <-> H2O + (2E)-Tetradecenoyl-[acp] | cytosol | 2.3.1.86 | NC_010628_1_2510879_2509419 or NC_010628_1_7824676_7826193 | -
rxn05323_c0: Tetradecanoyl-[acyl-carrier protein]:malonyl-CoA C-acyltransferase(decarboxylating, oxoacyl- and enoyl-reducing) | H+ + NADH + (2E)-Tetradecenoyl-[acp] -> NAD + Myristoyl-ACP | cytosol | 2.3.1.86 | NC_010628_1_2510879_2509419 or NC_010628_1_6814523_6813759 or NC_010628_1_7824676_7826193 | -
rxn05344_c0: Tetradecanoyl-[acyl-carrier protein]:malonyl-[acyl-carrier-protein] C-acyltransferase (decarboxylating) | H+ + Myristoyl-ACP + Malonyl-acyl-carrierprotein- -> CO2 + 3-oxohexadecanoyl-acp + ACP | cytosol | 2.3.1.179, 2.3.1.41 | NC_010628_1_144426_145388 or NC_010628_1_2510879_2509419 or NC_010628_1_2513882_2512920 or NC_010628_1_2515293_2514070 or NC_010628_1_4586763_4587887 or NC_010628_1_5668070_5666844 or NC_010628_1_7824676_7826193 | -
rxn05336_c0: (3R)-3-Hydroxypalmitoyl-[acyl-carrier-protein]:NADP+ oxidoreductase | NADP + R-3-hydroxypalmitoyl-acyl-carrierprotein- <-> H+ + NADPH + 3-oxohexadecanoyl-acp | cytosol | 2.3.1.86 | NC_010628_1_2510879_2509419 or NC_010628_1_2895651_2896391 or NC_010628_1_7824676_7826193 | -
rxn08434_c0: fatty-acyl-ACP hydrolase | H2O + Myristoyl-ACP -> H+ + ACP + Myristic acid | cytosol | 3.1.2.14 | - | -
rxn05351_c0: Tetradecanoyl-[acyl-carrier protein]:malonyl-CoA C-acyltransferase(decarboxylating, oxoacyl- and enoyl-reducing and thioester-hydrolysing) | H+ + NADPH + (2E)-Tetradecenoyl-[acp] -> NADP + Myristoyl-ACP | cytosol | 2.3.1.86, 2.3.1.85 | NC_010628_1_2510879_2509419 or NC_010628_1_6814532_6813771 or NC_010628_1_7824676_7826193 | -
rxn05339_c0: (3R)-3-Hydroxybutanoyl-[acyl-carrier protein]:NADP+ oxidoreductase | NADP + (R)-3-Hydroxybutanoyl-[acyl-carrier protein] <-> H+ + NADPH + Acetoacetyl-ACP | cytosol | 2.3.1.86 | NC_010628_1_2510879_2509419 or NC_010628_1_2895651_2896391 or NC_010628_1_7824676_7826193 | -
rxn05347_c0: Acyl-[acyl-carrier-protein]:malonyl-[acyl-carrier-protein] C-acyltransferase (decarboxylating) | H+ + Malonyl-acyl-carrierprotein- + Acetyl-ACP -> CO2 + Acetoacetyl-ACP + ACP | cytosol | 2.3.1.179, 2.3.1.41 | NC_010628_1_144426_145388 or NC_010628_1_2510879_2509419 or NC_010628_1_2513882_2512920 or NC_010628_1_2515293_2514070 or NC_010628_1_4586763_4587887 or NC_010628_1_5668070_5666844 or NC_010628_1_7824676_7826193 | -
rxn05355_c0: Dodecanoyl-[acyl-carrier protein]: malonyl-CoA C-acyltransferase(decarboxylating, oxoacyl- and enoyl-reducing and thioester-hydrolysing) | H+ + NADPH + (2E)-Dodecenoyl-[acp] -> NADP + Dodecanoyl-ACP | cytosol | 2.3.1.86, 2.3.1.85 | NC_010628_1_2510879_2509419 or NC_010628_1_6814532_6813771 or NC_010628_1_7824676_7826193 | -
rxn05994_c0: acyl-[acyl-carrier-protein]:NAD+ oxidoreductase | H+ + NADH + trans-2,3-Dehydroacyl-[acyl-carrier protein] -> NAD + Acyl-[acyl-carrier protein] | cytosol | 1.3.1.9 | NC_010628_1_6814523_6813759 | -
rxn05995_c0: Acyl-[acyl-carrier protein]:NADP+ oxidoreductase (A-specific) | H+ + NADPH + trans-2,3-Dehydroacyl-[acyl-carrier protein] -> NADP + Acyl-[acyl-carrier protein] | cytosol | 1.3.1.39, 1.3.1.10 | NC_010628_1_6814532_6813771 | -
rxn06698_c0: (3R)-3-Hydroxypalmitoyl-[acyl-carrier protein] hydro-lyase | R-3-hydroxypalmitoyl-acyl-carrierprotein- <-> H2O + 2-Hexadecenoyl-[acyl-carrier protein] | cytosol | 4.2.1.59, 4.2.1.58, 4.2.1.60, 4.2.1.61 | - | -
rxn07579_c0: rxn07579 | H+ + NADH + (2E)-Octadecenoyl-[acp] -> NAD + Stearoyl-[acyl-carrier protein] | cytosol | 1.3.1.9 | NC_010628_1_6814523_6813759 | -
rxn34724_c0: RXN-9548 | H2O + Stearoyl-[acyl-carrier protein] -> H+ + ACP + ocdca | cytosol | 3.1.2.14 | - | -
rxn07987_c0: 3-oxoacyl-[acyl-carrier-protein] reductase (n-C12:1) | H+ + NADPH + 3-oxo-cis-dodec-5-enoyl-[acyl-carrier protein] <-> NADP + (R)-3-hydroxy-cis-dodec-5-enoyl-[acyl-carrier protein] | cytosol | 1.1.1.100 | NC_010628_1_2895651_2896391 | -
rxn07976_c0: 3-hydroxyacyl-[acyl-carrier-protein] dehydratase (n-C12:1) | (R)-3-hydroxy-cis-dodec-5-enoyl-[acyl-carrier protein] -> H2O + trans-3-cis-5-dodecenoyl-[acyl-carrier protein] | cytosol | 4.2.1.59, 4.2.1.58, 4.2.1.60, 4.2.1.61 | - | -
rxn08386_c0: enoyl-[acyl-carrier-protein] reductase (NADH) (n-C12:1) | H+ + NADH + trans-3-cis-5-dodecenoyl-[acyl-carrier protein] <-> NAD + cis-dodec-5-enoyl-[acyl-carrier protein] | cytosol | 1.3.1.9 | NC_010628_1_6814523_6813759 | -
rxn08387_c0: enoyl-[acyl-carrier-protein] reductase (NADPH) (n-C12:1) | H+ + NADPH + trans-3-cis-5-dodecenoyl-[acyl-carrier protein] <-> NADP + cis-dodec-5-enoyl-[acyl-carrier protein] | cytosol | 1.3.1.39, 1.3.1.10 | NC_010628_1_6814532_6813771 | -
rxn07989_c0: 3-oxoacyl-[acyl-carrier-protein] reductase (n-C14:1) | H+ + NADPH + 3-oxo-cis-myristol-7-eoyl-[acyl-carrier protein] <-> NADP + (R)-3-hydroxy-cis-myristol-7-eoyl-[acyl-carrier protein] | cytosol | 1.1.1.100 | NC_010628_1_2895651_2896391 | -
rxn07977_c0: 3-hydroxyacyl-[acyl-carrier-protein] dehydratase (n-C14:1) | (R)-3-hydroxy-cis-myristol-7-eoyl-[acyl-carrier protein] -> H2O + trans-3-cis-7-myristoleoyl-[acyl-carrier protein] | cytosol | 4.2.1.59, 4.2.1.58, 4.2.1.60, 4.2.1.61 | - | -
rxn08390_c0: enoyl-[acyl-carrier-protein] reductase (NADH) (n-C14:1) | H+ + NADH + trans-3-cis-7-myristoleoyl-[acyl-carrier protein] <-> NAD + Tetradecenoyl-ACP | cytosol | 1.3.1.9 | NC_010628_1_6814523_6813759 | -
rxn08391_c0: enoyl-[acyl-carrier-protein] reductase (NADPH) (n-C14:1) | H+ + NADPH + trans-3-cis-7-myristoleoyl-[acyl-carrier protein] <-> NADP + Tetradecenoyl-ACP | cytosol | 1.3.1.39, 1.3.1.10 | NC_010628_1_6814532_6813771 | -
rxn07991_c0: 3-oxoacyl-[acyl-carrier-protein] reductase (n-C16:1) | H+ + NADPH + 3-oxo-cis-palm-9-eoyl-[acyl-carrier protein] <-> NADP + (R)-3-hydroxy-cis-palm-9-eoyl-[acyl-carrier protein] | cytosol | 1.1.1.100 | NC_010628_1_2895651_2896391 | -
rxn07978_c0: 3-hydroxyacyl-[acyl-carrier-protein] dehydratase (n-C16:1) | (R)-3-hydroxy-cis-palm-9-eoyl-[acyl-carrier protein] -> H2O + trans-3-cis-9-palmitoleoyl-[acyl-carrier protein] | cytosol | 4.2.1.59, 4.2.1.58, 4.2.1.60, 4.2.1.61 | - | -
rxn08394_c0: enoyl-[acyl-carrier-protein] reductase (NADH) (n-C16:1) | H+ + NADH + trans-3-cis-9-palmitoleoyl-[acyl-carrier protein] <-> NAD + Hexadecenoyl-ACP | cytosol | 1.3.1.9 | NC_010628_1_6814523_6813759 | -
rxn08395_c0: enoyl-[acyl-carrier-protein] reductase (NADPH) (n-C16:1) | H+ + NADPH + trans-3-cis-9-palmitoleoyl-[acyl-carrier protein] <-> NADP + Hexadecenoyl-ACP | cytosol | 1.3.1.39, 1.3.1.10 | NC_010628_1_6814532_6813771 | -
rxn07992_c0: 3-oxoacyl-[acyl-carrier-protein] reductase (n-C18:0) | H+ + NADPH + 3-Oxooctadecanoyl-[acyl-carrier protein] <-> NADP + R-3-Hydroxyoctadecanoyl-acyl-carrierprotein- | cytosol | 1.1.1.100 | NC_010628_1_2895651_2896391 | -
rxn07979_c0: 3-hydroxyacyl-[acyl-carrier-protein] dehydratase (n-C18:0) | R-3-Hydroxyoctadecanoyl-acyl-carrierprotein- -> H2O + trans-octadec-2-enoyl-[acyl-carrier protein] | cytosol | 4.2.1.59, 4.2.1.58, 4.2.1.60, 4.2.1.61 | - | -
rxn07993_c0: 3-oxoacyl-[acyl-carrier-protein] reductase (n-C18:1) | H+ + NADPH + 3-oxo-cis-vacc-11-enoyl-[acyl-carrier protein] <-> NADP + (R)-3-hydroxy-cis-vacc-11-enoyl-[acyl-carrier protein] | cytosol | 1.1.1.100 | NC_010628_1_2895651_2896391 | -
rxn07980_c0: 3-hydroxyacyl-[acyl-carrier-protein] dehydratase (n-C18:1) | (R)-3-hydroxy-cis-vacc-11-enoyl-[acyl-carrier protein] -> H2O + trans-3-cis-11-vacceoyl-[acyl-carrier protein] | cytosol | 4.2.1.59, 4.2.1.58, 4.2.1.60, 4.2.1.61 | - | -
rxn08398_c0: enoyl-[acyl-carrier-protein] reductase (NADH) (n-C18:1) | H+ + NADH + trans-3-cis-11-vacceoyl-[acyl-carrier protein] <-> NAD + Octadecenoyl-ACP | cytosol | 1.3.1.9 | NC_010628_1_6814523_6813759 | -
rxn08399_c0: enoyl-[acyl-carrier-protein] reductase (NADPH) (n-C18:1) | H+ + NADPH + trans-3-cis-11-vacceoyl-[acyl-carrier protein] <-> NADP + Octadecenoyl-ACP | cytosol | 1.3.1.39, 1.3.1.10 | NC_010628_1_6814532_6813771 | -
rxn09456_c0: fatty-acyl-ACP hydrolase | H2O + Octadecanoyl-ACP -> H+ + ACP + ocdca | cytosol | 3.1.2.14 | - | -